Caffeine metabolism in Mycobacterium tuberculosis UT205
Subsystem of Path2Models BMID000000142396, a genome-scale metabolic model of Mycobacterium tuberculosis UT205. It holds 1 reaction and 1 gene.
The model assigns no subsystems; reactions are grouped by the KEGG pathway of their KEGG reaction, so a group may be only a fragment of its pathway. Arrows are two-way because the pipeline did not curate directions.

reaction | equation | compartment | EC | gene rule | PMID
MNXR17691_i: R07940 | 1,7-dimethylxanthine <-> 5-acetamido-6-formamido-3-methyluracil | intracellular | 2.3.1.5 | UDA_3566c | -